L-isoleucine degradation II in an organism or community that the file does not name
Subsystem of 378_genome (pavan-kumar-s/community_modelling), a genome-scale metabolic model of an organism or community that the file does not name. It holds 3 reactions and 2 genes.

reaction | equation | compartment | EC | gene rule | PMID
rxn00806_c0: L-Leucine:2-oxoglutarate aminotransferase | 2-Oxoglutarate + L-Leucine <=> L-Glutamate + 4MOP | cytosol | 2.6.1.6, 2.6.1.42 | NODE_1_1061718_1062914 or NODE_1_21632_22612 | -
rxn00903_c0: L-Valine:2-oxoglutarate aminotransferase | 2-Oxoglutarate + L-Valine <=> L-Glutamate + 3-Methyl-2-oxobutanoate | cytosol | 2.6.1.6, 2.6.1.42 | NODE_1_1061718_1062914 or NODE_1_21632_22612 | -
rxn01575_c0: L-Isoleucine:2-oxoglutarate aminotransferase | 2-Oxoglutarate + L-Isoleucine <=> L-Glutamate + 3MOP | cytosol | 2.6.1.6, 2.6.1.42 | NODE_1_1061718_1062914 or NODE_1_21632_22612 | -